N10-formyl-tetrahydrofolate biosynthesis in an organism or community that the file does not name
Subsystem of GCA_010669225.1 (dienerlab/2026_strain_course), a genome-scale metabolic model of an organism or community that the file does not name. It holds 13 reactions and 8 genes.

reaction | equation | compartment | EC | gene rule | PMID
5-Methyltetrahydrofolate:L-homocysteine S-methyltransferase | Homocysteine + 5-Methyltetrahydrofolate -> L-Methionine + Tetrahydrofolate | cytosol | 2.1.1.13 | CP048627_1_2436 | -
5,6,7,8-Tetrahydrofolate:NAD+ oxidoreductase | NAD + Tetrahydrofolate <-> H+ + NADH + Dihydrofolate | cytosol | 1.5.1.3 | CP048627_1_1661 or CP048627_1_298 | -
5,6,7,8-Tetrahydrofolate:NADP+ oxidoreductase | NADP + Tetrahydrofolate <-> H+ + NADPH + Dihydrofolate | cytosol | 1.5.1.3 | CP048627_1_1661 or CP048627_1_298 | -
Dihydrofolate:NAD+ oxidoreductase | NAD + Dihydrofolate <-> H+ + NADH + Folate | cytosol | 1.5.1.3 | CP048627_1_1661 or CP048627_1_298 | -
Dihydrofolate:NADP+ oxidoreductase | H+ + NADPH + Folate -> NADP + Dihydrofolate | cytosol | 1.5.1.3 | CP048627_1_1661 or CP048627_1_298 | -
5,6,7,8-tetrahydrofolate:NADP+ oxidoreductase | 2 H+ + 2 NADPH + Folate -> 2 NADP + Tetrahydrofolate | cytosol | 1.5.1.3 | CP048627_1_1661 or CP048627_1_298 | -
5,10-Methylenetetrahydrofolate:glycine hydroxymethyltransferase | H2O + Glycine + 5-10-Methylenetetrahydrofolate <-> L-Serine + Tetrahydrofolate | cytosol | 2.1.2.1 | CP048627_1_145 or CP048627_1_1896 or CP048627_1_961 | -
5,10-methylenetetrahydromethanopterin:glycine hydroxymethyltransferase | L-Serine + H4MPT -> H2O + Glycine + 5,10-Methylenetetrahydromethanopterin | cytosol | 2.1.2.1 | CP048627_1_145 or CP048627_1_1896 or CP048627_1_961 | - Closed in the default model.
glycine synthase | NAD + Glycine + Tetrahydrofolate -> CO2 + NH3 + NADH + 5-10-Methylenetetrahydrofolate | cytosol | 1.4.4.2 | CP048627_1_148 | -
5,10-methylenetetrahydrofolate:NADP+ oxidoreductase | NADP + 5-10-Methylenetetrahydrofolate <-> NADPH + 5-10-Methenyltetrahydrofolate | cytosol | 1.5.1.5 | CP048627_1_546 | -
5,10-Methenyltetrahydrofolate 5-hydrolase(decyclizing) | H2O + 5-10-Methenyltetrahydrofolate <-> H+ + 10-Formyltetrahydrofolate | cytosol | 3.5.4.9 | CP048627_1_546 | -
5,6,7,8-Tetrahydrofolate:NAD+ oxidoreductase | 2 H+ + 2 NADH + Folate -> 2 NAD + Tetrahydrofolate | cytosol | 1.5.1.3 | CP048627_1_1661 or CP048627_1_298 | -
5-methyltetrahydropteroyltri-L-glutamate:L-selenohomocysteine Se-methyltransferase | 5-Methyltetrahydropteroyltri-L-glutamate + Selenohomocysteine <-> Tetrahydropteroyltri-L-glutamate + Selenomethionine | cytosol | 2.1.1.13 | CP048627_1_2436 | -

Genes: CP048627_1_1661, CP048627_1_298, CP048627_1_145, CP048627_1_1896, CP048627_1_961, CP048627_1_2436, CP048627_1_546, CP048627_1_148